AGORA2 Staphylococcus aureus M1544: Biotin metabolism
Organism: Staphylococcus aureus M1544
4 reactions and 5 genes.

1. 8-amino-7-oxononanoate synthase, EC 2.3.1.47
   L-alanine + H+ + Pimeloyl-CoA <-> 8-Amino-7-oxononanoate + CO2 + CoA  (cytosol)

2. adenosylmethionine-8-amino-7-oxononanoate transaminase, EC 2.6.1.62
   8-Amino-7-oxononanoate + S-Adenosyl-L-methionine <-> S-Adenosyl-4-methylthio-2-oxobutanoate + 7,8-Diaminononanoate  (cytosol)
   Genes: 1158502.3.2393.peg

3. biotin-carboxyl-carrier-protein:carbon-dioxide ligase (ADP-forming)
   Holocarboxylase (biotin covalent bound to Lys residue of apoC) + ATP + Bicarbonate -> ADP + Carboxybiotin-carboxyl-carrier protein + H+ + phosphate  (cytosol)
   Genes: unknown gene and UEK_RS14505 and UEK_RS14510 and UEK_RS14120

4. Biotin synthase, EC 2.8.1.6
   S-Adenosyl-L-methionine + Dethiobiotin + Sulfur -> Biotin + 5-Deoxyadenosine + H+ + L-methionine  (cytosol)
   Genes: 1158502.3.2392.peg